# Biosynthesis of cofactors - Stenotrophomonas sp. 169
KEGG pathway steq01240
Organism: Stenotrophomonas sp. 169 (Prokaryotes > Bacteria > other Gammaproteobacteria > Stenotrophomonas)
Genes are placed on KEGG's reference pathway by orthology. The organism may not use every step.
Only part of this genome's gene assignments is listed here.
Class: Pathway map

Heme biosynthesis, plants and bacteria, glutamate => heme (module M00121, complete in this genome)
Step 1: L-Glutamate => L-Glutamyl-tRNA(Glu). tRNA(Glu) + L-Glutamate + ATP <=> L-Glutamyl-tRNA(Glu) + Diphosphate + AMP (R05578, EC 6.1.1.17). Catalysed by glutamyl-tRNA synthetase: gltX (ICJ04_05765).
Step 2: L-Glutamyl-tRNA(Glu) => (S)-4-Amino-5-oxopentanoate. L-Glutamyl-tRNA(Glu) + NADPH + H+ <=> (S)-4-Amino-5-oxopentanoate + tRNA(Glu) + NADP+ (R04109, EC 1.2.1.70). Catalysed by glutamyl-tRNA reductase: ICJ04_14990.
Step 3: (S)-4-Amino-5-oxopentanoate => 5-Aminolevulinate. 5-Aminolevulinate <=> (S)-4-Amino-5-oxopentanoate (R02272, EC 5.4.3.8). Catalysed by glutamate-1-semialdehyde 2,1-aminomutase: hemL (ICJ04_04045).
Step 4: 5-Aminolevulinate => Porphobilinogen. 2 5-Aminolevulinate <=> Porphobilinogen + 2 H2O (R00036, EC 4.2.1.24). Catalysed by porphobilinogen synthase: hemB (ICJ04_17095).
Step 5: Porphobilinogen => Hydroxymethylbilane. 4 Porphobilinogen + H2O <=> Hydroxymethylbilane + 4 Ammonia (R00084, EC 2.5.1.61). Catalysed by hydroxymethylbilane synthase: hemC (ICJ04_15565).
Step 6: Hydroxymethylbilane => Uroporphyrinogen III. Hydroxymethylbilane <=> Uroporphyrinogen III + H2O (R03165, EC 4.2.1.75). Catalysed by uroporphyrinogen-III synthase: ICJ04_00675.
Step 7: Uroporphyrinogen III => Coproporphyrinogen III. Uroporphyrinogen III <=> Coproporphyrinogen III + 4 CO2 (R03197, EC 4.1.1.37). Catalysed by uroporphyrinogen decarboxylase: ICJ04_13045.
Step 8: Coproporphyrinogen III => Protoporphyrinogen IX. Coproporphyrinogen III + Oxygen <=> Protoporphyrinogen IX + 2 CO2 + 2 H2O (R03220, EC 1.3.3.3). Catalysed by coproporphyrinogen III oxidase: hemF (ICJ04_17445). Alternatively: Coproporphyrinogen III + 2 S-Adenosyl-L-methionine <=> Protoporphyrinogen IX + 2 CO2 + 2 L-Methionine + 2 5'-Deoxyadenosine (R06895, EC 1.3.98.3). Catalysed by oxygen-independent coproporphyrinogen III oxidase: hemN (ICJ04_11845).
Step 9: Protoporphyrinogen IX => Protoporphyrin. Reaction R03222 or R09489 or R12605.
Step 10: Protoporphyrin => Heme. Protoporphyrin + Fe2+ <=> Heme + 2 H+ (R00310, EC 4.98.1.1). Catalysed by protoporphyrin/coproporphyrin ferrochelatase: hemH (ICJ04_17910).

Riboflavin biosynthesis, plants and bacteria, GTP => riboflavin/FMN/FAD (module M00125, complete in this genome)
Step 1: GTP => 2,5-Diamino-6-(5-phospho-D-ribosylamino)pyrimidin-4(3H)-one. GTP + 4 H2O <=> Formate + 2,5-Diamino-6-(5-phospho-D-ribosylamino)pyrimidin-4(3H)-one + 2 Orthophosphate (R00425, EC 3.5.4.25). Catalysed by GTP cyclohydrolase II: ribA (ICJ04_15785); 3,4-dihydroxy 2-butanone 4-phosphate synthase / GTP cyclohydrolase II: ribB (ICJ04_02860).
Step 2: 2,5-Diamino-6-(5-phospho-D-ribosylamino)pyrimidin-4(3H)-one => 5-Amino-6-(5'-phosphoribosylamino)uracil. 2,5-Diamino-6-(5-phospho-D-ribosylamino)pyrimidin-4(3H)-one + H2O <=> 5-Amino-6-(5'-phosphoribosylamino)uracil + Ammonia (R03459, EC 3.5.4.26). Catalysed by diaminohydroxyphosphoribosylaminopyrimidine deaminase / 5-amino-6-(5-phosphoribosylamino)uracil reductase: ribD (ICJ04_02845).
Step 3: 5-Amino-6-(5'-phosphoribosylamino)uracil => 5-Amino-6-(5'-phospho-D-ribitylamino)uracil. 5-Amino-6-(5'-phospho-D-ribitylamino)uracil + NADP+ <=> 5-Amino-6-(5'-phosphoribosylamino)uracil + NADPH + H+ (R03458, EC 1.1.1.193). Catalysed by diaminohydroxyphosphoribosylaminopyrimidine deaminase / 5-amino-6-(5-phosphoribosylamino)uracil reductase: ribD.
Step 4: 5-Amino-6-(5'-phospho-D-ribitylamino)uracil => 5-Amino-6-(1-D-ribitylamino)uracil. 5-Amino-6-(5'-phospho-D-ribitylamino)uracil + H2O <=> 5-Amino-6-(1-D-ribitylamino)uracil + Orthophosphate (R07280, EC 3.1.3.104). Catalysed by FMN hydrolase / 5-amino-6-(5-phospho-D-ribitylamino)uracil phosphatase: ICJ04_01445.
Step 5: New starting compound: D-Ribulose 5-phosphate => L-3,4-Dihydroxybutan-2-one 4-phosphate. D-Ribulose 5-phosphate <=> L-3,4-Dihydroxybutan-2-one 4-phosphate + Formate (R07281, EC 4.1.99.12). Catalysed by 3,4-dihydroxy 2-butanone 4-phosphate synthase / GTP cyclohydrolase II: ribB.
Step 6: 5-Amino-6-(1-D-ribitylamino)uracil + L-3,4-Dihydroxybutan-2-one 4-phosphate => 6,7-Dimethyl-8-(D-ribityl)lumazine. 5-Amino-6-(1-D-ribitylamino)uracil + L-3,4-Dihydroxybutan-2-one 4-phosphate <=> 6,7-Dimethyl-8-(D-ribityl)lumazine + 2 H2O + Orthophosphate (R04457, EC 2.5.1.78). Catalysed by 6,7-dimethyl-8-ribityllumazine synthase: ICJ04_02865.
Step 7: 6,7-Dimethyl-8-(D-ribityl)lumazine => Riboflavin. 2 6,7-Dimethyl-8-(D-ribityl)lumazine <=> Riboflavin + 5-Amino-6-(1-D-ribitylamino)uracil (R00066, EC 2.5.1.9). Catalysed by riboflavin synthase: ICJ04_02855.
Step 8: Riboflavin => FMN. ATP + Riboflavin <=> ADP + FMN (R00549, EC 2.7.1.26). Catalysed by riboflavin kinase / FMN adenylyltransferase: ICJ04_05335.
Step 9: FMN => FAD. ATP + FMN <=> Diphosphate + FAD (R00161, EC 2.7.7.2). Catalysed by riboflavin kinase / FMN adenylyltransferase: ICJ04_05335.

Tetrahydrofolate biosynthesis, GTP => THF (module M00126, complete in this genome)
Step 1: GTP => Formamidopyrimidine nucleoside triphosphate. GTP + H2O <=> Formamidopyrimidine nucleoside triphosphate (R00428, EC 3.5.4.16). Catalysed by GTP cyclohydrolase IA: folE (ICJ04_18020).
Step 2: Formamidopyrimidine nucleoside triphosphate => 2,5-Diaminopyrimidine nucleoside triphosphate. Formamidopyrimidine nucleoside triphosphate + H2O <=> 2,5-Diaminopyrimidine nucleoside triphosphate + Formate (R05046, EC 3.5.4.16). Catalysed by GTP cyclohydrolase IA: folE.
Step 3: 2,5-Diaminopyrimidine nucleoside triphosphate <=> 2,5-Diamino-6-(5'-triphosphoryl-3',4'-trihydroxy-2'-oxopentyl)-amino-4-oxopyrimidine (R05048, EC 3.5.4.16). Catalysed by GTP cyclohydrolase IA: folE.
Step 4: 2,5-Diamino-6-(5'-triphosphoryl-3',4'-trihydroxy-2'-oxopentyl)-amino-4-oxopyrimidine => 7,8-Dihydroneopterin 3'-triphosphate. 7,8-Dihydroneopterin 3'-triphosphate + H2O <=> 2,5-Diamino-6-(5'-triphosphoryl-3',4'-trihydroxy-2'-oxopentyl)-amino-4-oxopyrimidine (R04639, EC 3.5.4.16). Catalysed by GTP cyclohydrolase IA: folE.
Step 5: 7,8-Dihydroneopterin 3'-triphosphate => Dihydroneopterin phosphate. Reaction R04638.
Step 6: Dihydroneopterin phosphate => 7,8-Dihydroneopterin. Reaction R04621.
* Alternative to steps 5-6: 7,8-Dihydroneopterin 3'-triphosphate => 7,8-Dihydroneopterin. 7,8-Dihydroneopterin 3'-triphosphate + 3 H2O <=> 7,8-Dihydroneopterin + 3 Orthophosphate (R04620, EC 3.1.3.1). Catalysed by alkaline phosphatase: ICJ04_06295.
Step 7: 7,8-Dihydroneopterin => 6-(Hydroxymethyl)-7,8-dihydropterin. 7,8-Dihydroneopterin <=> Glycolaldehyde + 6-(Hydroxymethyl)-7,8-dihydropterin (R03504, EC 4.1.2.25). Catalysed by 7,8-dihydroneopterin aldolase/epimerase/oxygenase: folB (ICJ04_01780).
Step 8: 6-(Hydroxymethyl)-7,8-dihydropterin => 6-Hydroxymethyl-7,8-dihydropterin diphosphate. ATP + 6-(Hydroxymethyl)-7,8-dihydropterin <=> AMP + 6-Hydroxymethyl-7,8-dihydropterin diphosphate (R03503, EC 2.7.6.3). Catalysed by 2-amino-4-hydroxy-6-hydroxymethyldihydropteridine diphosphokinase: folK (ICJ04_03475), folK (ICJ04_11455).
Step 9: From the product of step 7: 6-(Hydroxymethyl)-7,8-dihydropterin => Dihydropteroate. 6-(Hydroxymethyl)-7,8-dihydropterin + 4-Aminobenzoate <=> Dihydropteroate + H2O (R03066, EC 2.5.1.15). Catalysed by dihydropteroate synthase: folP (ICJ04_11665).
Step 10: From the product of step 8: 6-Hydroxymethyl-7,8-dihydropterin diphosphate => Dihydropteroate. 6-Hydroxymethyl-7,8-dihydropterin diphosphate + 4-Aminobenzoate <=> Diphosphate + Dihydropteroate (R03067, EC 2.5.1.15). Catalysed by dihydropteroate synthase: folP.
Step 11: Dihydropteroate => Dihydrofolate. ATP + Dihydropteroate + L-Glutamate <=> ADP + Orthophosphate + Dihydrofolate (R02237, EC 6.3.2.12, 6.3.2.17). Catalysed by dihydrofolate synthase / folylpolyglutamate synthase: folC (ICJ04_14600).
Step 12: Dihydrofolate <=> Tetrahydrofolate. Tetrahydrofolate + NAD+ <=> Dihydrofolate + NADH + H+ (R00936, EC 1.5.1.3). Catalysed by dihydrofolate reductase: ICJ04_03195. Alternatively: Tetrahydrofolate + NADP+ <=> Dihydrofolate + NADPH + H+ (R00939, EC 1.5.1.3). Catalysed by dihydrofolate reductase: ICJ04_03195.

Pyrimidine ribonucleotide biosynthesis, UMP => UDP/UTP,CDP/CTP (module M00052, complete in this genome)
Step 1: UMP <=> UDP. ATP + UMP <=> ADP + UDP (R00158, EC 2.7.4.22). Catalysed by uridylate kinase: ICJ04_12590.
Step 2: UDP <=> UTP. ATP + UDP <=> ADP + UTP (R00156, EC 2.7.4.6). Catalysed by nucleoside-diphosphate kinase: ndk (ICJ04_10775).
Step 3: UTP => CTP. ATP + UTP + Ammonia <=> ADP + Orthophosphate + CTP (R00571, EC 6.3.4.2). Catalysed by CTP synthase: ICJ04_11755. Alternatively: ATP + UTP + L-Glutamine + H2O <=> ADP + Orthophosphate + CTP + L-Glutamate (R00573, EC 6.3.4.2). Catalysed by CTP synthase: ICJ04_11755.
Step 4: CTP <=> CDP. ATP + CDP <=> ADP + CTP (R00570, EC 2.7.4.6). Catalysed by nucleoside-diphosphate kinase: ndk.

Pantothenate biosynthesis, valine/L-aspartate => pantothenate (module M00119, complete in this genome)
Step 1: L-Valine <=> 3-Methyl-2-oxobutanoic acid. L-Valine + 2-Oxoglutarate <=> 3-Methyl-2-oxobutanoic acid + L-Glutamate (R01214, EC 2.6.1.42). Catalysed by branched-chain amino acid aminotransferase: ICJ04_15045.
Step 2: 3-Methyl-2-oxobutanoic acid => 2-Dehydropantoate. 5,10-Methylenetetrahydrofolate + 3-Methyl-2-oxobutanoic acid + H2O <=> Tetrahydrofolate + 2-Dehydropantoate (R01226, EC 2.1.2.11). Catalysed by 3-methyl-2-oxobutanoate hydroxymethyltransferase: panB (ICJ04_11450).
Step 3: 2-Dehydropantoate => (R)-Pantoate. (R)-Pantoate + NADP+ <=> 2-Dehydropantoate + NADPH + H+ (R02472, EC 1.1.1.169). Catalysed by 2-dehydropantoate 2-reductase: panE (ICJ04_17210).
Step 4: New starting compound: L-Aspartate => beta-Alanine. L-Aspartate <=> beta-Alanine + CO2 (R00489, EC 4.1.1.11). Catalysed by aspartate 1-decarboxylase: ICJ04_11435.
Step 5: (R)-Pantoate + beta-Alanine => Pantothenate. ATP + (R)-Pantoate + beta-Alanine <=> AMP + Diphosphate + Pantothenate (R02473, EC 6.3.2.1). Catalysed by pantoate--beta-alanine ligase: ICJ04_11445.

Coenzyme A biosynthesis, pantothenate => CoA (module M00120, complete in this genome)
Step 1: Pantothenate => D-4'-Phosphopantothenate. ATP + Pantothenate <=> ADP + D-4'-Phosphopantothenate (R03018, EC 2.7.1.33). Catalysed by type III pantothenate kinase: ICJ04_01290.
Step 2: D-4'-Phosphopantothenate => (R)-4'-Phosphopantothenoyl-L-cysteine. CTP + D-4'-Phosphopantothenate + L-Cysteine <=> CMP + Diphosphate + (R)-4'-Phosphopantothenoyl-L-cysteine (R04231, EC 6.3.2.5). Catalysed by phosphopantothenoylcysteine decarboxylase / phosphopantothenate---cysteine ligase: coaBC (ICJ04_01540).
Step 3: (R)-4'-Phosphopantothenoyl-L-cysteine => Pantetheine 4'-phosphate. (R)-4'-Phosphopantothenoyl-L-cysteine <=> Pantetheine 4'-phosphate + CO2 (R03269, EC 4.1.1.36). Catalysed by phosphopantothenoylcysteine decarboxylase / phosphopantothenate---cysteine ligase: coaBC.
Step 4: Pantetheine 4'-phosphate => Dephospho-CoA. ATP + Pantetheine 4'-phosphate <=> Diphosphate + Dephospho-CoA (R03035, EC 2.7.7.3). Catalysed by pantetheine-phosphate adenylyltransferase: coaD (ICJ04_11295).
Step 5: Dephospho-CoA => CoA. ATP + Dephospho-CoA <=> ADP + CoA (R00130, EC 2.7.1.24). Catalysed by dephospho-CoA kinase: ICJ04_04545.

Adenine ribonucleotide biosynthesis, IMP => ADP,ATP (module M00049, complete in this genome)
Step 1: IMP => N6-(1,2-Dicarboxyethyl)-AMP. GTP + IMP + L-Aspartate <=> GDP + Orthophosphate + N6-(1,2-Dicarboxyethyl)-AMP (R01135, EC 6.3.4.4). Catalysed by adenylosuccinate synthase: ICJ04_12925.
Step 2: N6-(1,2-Dicarboxyethyl)-AMP => AMP. N6-(1,2-Dicarboxyethyl)-AMP <=> Fumarate + AMP (R01083, EC 4.3.2.2). Catalysed by adenylosuccinate lyase: purB (ICJ04_07485).
Step 3: AMP => ADP. ATP + AMP <=> 2 ADP (R00127, EC 2.7.4.3). Catalysed by adenylate kinase: ICJ04_03980.
Step 4: ADP => ATP. ATP + NDP <=> ADP + Nucleoside triphosphate (R00331, EC 2.7.4.6). Catalysed by nucleoside-diphosphate kinase: ndk.

Lipoic acid biosynthesis, plants and bacteria, octanoyl-ACP => dihydrolipoyl-E2/H (module M00881, complete in this genome)
Step 1: Octanoyl-[acp] => [Lipoyl-carrier protein E2]-N6-octanoyl-L-lysine. Octanoyl-[acp] + Lipoyl-carrier protein E2 <=> [Lipoyl-carrier protein E2]-N6-octanoyl-L-lysine + Acyl-carrier protein (R12427, EC 2.3.1.181). Catalysed by lipoyl(octanoyl) transferase: lipB (ICJ04_03420).
Step 2: [Lipoyl-carrier protein E2]-N6-octanoyl-L-lysine => Enzyme N6-(dihydrolipoyl)lysine. [Lipoyl-carrier protein E2]-N6-octanoyl-L-lysine + [Fe-S] cluster scaffold protein carrying a [4Fe-4S]2+ cluster + 2 S-Adenosyl-L-methionine + 2 Reduced [2Fe-2S] ferredoxin + 8 H+ <=> Enzyme N6-(dihydrolipoyl)lysine + [Fe-S] cluster scaffold protein + 2 Hydrogen sulfide + 4 Fe2+ + 2 L-Methionine + 2 5'-Deoxyadenosine + 2 Oxidized [2Fe-2S] ferredoxin (R12423, EC 2.8.1.8). Catalysed by lipoyl synthase: lipA (ICJ04_03425).
Step 3: From the substrate of step 1: Octanoyl-[acp] => [Glycine cleavage system H]-N6-octanoyl-L-lysine. Octanoyl-[acp] + Glycine cleavage system H <=> [Glycine cleavage system H]-N6-octanoyl-L-lysine + Acyl-carrier protein (R12428, EC 2.3.1.181). Catalysed by lipoyl(octanoyl) transferase: lipB.
Step 4: [Glycine cleavage system H]-N6-octanoyl-L-lysine => Dihydrolipoylprotein. [Glycine cleavage system H]-N6-octanoyl-L-lysine + [Fe-S] cluster scaffold protein carrying a [4Fe-4S]2+ cluster + 2 S-Adenosyl-L-methionine + 2 Reduced [2Fe-2S] ferredoxin + 8 H+ <=> Dihydrolipoylprotein + [Fe-S] cluster scaffold protein + 2 Hydrogen sulfide + 4 Fe2+ + 2 L-Methionine + 2 5'-Deoxyadenosine + 2 Oxidized [2Fe-2S] ferredoxin (R12424, EC 2.8.1.8). Catalysed by lipoyl synthase: lipA.

Glutathione biosynthesis, glutamate => glutathione (module M00118, complete in this genome)
Step 1: L-Glutamate => gamma-L-Glutamyl-L-cysteine. ATP + L-Glutamate + L-Cysteine <=> ADP + Orthophosphate + gamma-L-Glutamyl-L-cysteine (R00894, EC 6.3.2.2). Catalysed by glutamate---cysteine ligase: ICJ04_03605.
Step 2: gamma-L-Glutamyl-L-cysteine => Glutathione. ATP + gamma-L-Glutamyl-L-cysteine + Glycine <=> ADP + Orthophosphate + Glutathione (R00497, EC 6.3.2.3). Catalysed by glutathione synthase: gshB (ICJ04_13335).

Pimeloyl-ACP biosynthesis, BioC-BioH pathway, malonyl-ACP => pimeloyl-ACP (module M00572, partly present)
Step 1: Malonyl-[acyl-carrier protein] => Malonyl-[acp] methyl ester. S-Adenosyl-L-methionine + Malonyl-[acyl-carrier protein] <=> S-Adenosyl-L-homocysteine + Malonyl-[acp] methyl ester (R09543, EC 2.1.1.197). Catalysed by malonyl-CoA O-methyltransferase: bioC (ICJ04_16980).
Step 2: Malonyl-[acp] methyl ester => 3-Ketoglutaryl-[acp] methyl ester. Malonyl-[acp] methyl ester + Malonyl-[acyl-carrier protein] <=> 3-Ketoglutaryl-[acp] methyl ester + CO2 + Acyl-carrier protein (R10115, EC 2.3.1.179, 2.3.1.41). Catalysed by 3-oxoacyl-[acyl-carrier-protein] synthase I: fabB (ICJ04_02290), ICJ04_17330; 3-oxoacyl-[acyl-carrier-protein] synthase II: fabF (ICJ04_08130), fabF (ICJ04_14075), ICJ04_17315.
Step 3: 3-Ketoglutaryl-[acp] methyl ester => 3-Hydroxyglutaryl-[acp] methyl ester. 3-Ketoglutaryl-[acp] methyl ester + NADPH + H+ <=> 3-Hydroxyglutaryl-[acp] methyl ester + NADP+ (R10116, EC 1.1.1.100). Catalysed by 3-oxoacyl-[acyl-carrier protein] reductase: ICJ04_10255, ICJ04_13265, fabG (ICJ04_14085), ICJ04_16975, fabG (ICJ04_17320).
Step 4: 3-Hydroxyglutaryl-[acp] methyl ester => Enoylglutaryl-[acp] methyl ester. 3-Hydroxyglutaryl-[acp] methyl ester <=> Enoylglutaryl-[acp] methyl ester + H2O (R10117, EC 4.2.1.59). Catalysed by 3-hydroxyacyl-[acyl-carrier-protein] dehydratase: fabZ (ICJ04_12635).
Step 5: Enoylglutaryl-[acp] methyl ester => Glutaryl-[acp] methyl ester. Reaction R10118.
Step 6: Glutaryl-[acp] methyl ester => 3-Ketopimeloyl-[acp] methyl ester. Glutaryl-[acp] methyl ester + Malonyl-[acyl-carrier protein] <=> 3-Ketopimeloyl-[acp] methyl ester + CO2 + Acyl-carrier protein (R10119, EC 2.3.1.179, 2.3.1.41). Catalysed by 3-oxoacyl-[acyl-carrier-protein] synthase I: fabB, ICJ04_17330; 3-oxoacyl-[acyl-carrier-protein] synthase II: fabF, ICJ04_17315.
Step 7: 3-Ketopimeloyl-[acp] methyl ester => 3-Hydroxypimeloyl-[acp] methyl ester. 3-Ketopimeloyl-[acp] methyl ester + NADPH + H+ <=> 3-Hydroxypimeloyl-[acp] methyl ester + NADP+ (R10120, EC 1.1.1.100). Catalysed by 3-oxoacyl-[acyl-carrier protein] reductase: ICJ04_10255, ICJ04_13265, fabG, ICJ04_16975.
Step 8: 3-Hydroxypimeloyl-[acp] methyl ester => Enoylpimeloyl-[acp] methyl ester. 3-Hydroxypimeloyl-[acp] methyl ester <=> Enoylpimeloyl-[acp] methyl ester + H2O (R10121, EC 4.2.1.59). Catalysed by 3-hydroxyacyl-[acyl-carrier-protein] dehydratase: fabZ.
Step 9: Enoylpimeloyl-[acp] methyl ester => Pimeloyl-[acyl-carrier protein] methyl ester. Reaction R10122.
Step 10: Pimeloyl-[acyl-carrier protein] methyl ester => Pimeloyl-[acyl-carrier protein]. Pimeloyl-[acyl-carrier protein] methyl ester + H2O <=> Pimeloyl-[acyl-carrier protein] + Methanol (R09725, EC 3.1.1.85). Catalysed by pimeloyl-[acyl-carrier protein] methyl ester esterase: bioH (ICJ04_16970).

NAD biosynthesis, tryptophan => quinolinate => NAD (module M00912, partly present)
Step 1: L-Tryptophan => L-Formylkynurenine. L-Tryptophan + Oxygen <=> L-Formylkynurenine (R00678, EC 1.13.11.11). Catalysed by tryptophan 2,3-dioxygenase: ICJ04_16695.
Step 2: L-Formylkynurenine => L-Kynurenine. Reaction R01959.
Step 3: L-Kynurenine => 3-Hydroxy-L-kynurenine. L-Kynurenine + Oxygen + NADPH + H+ <=> 3-Hydroxy-L-kynurenine + NADP+ + H2O (R01960, EC 1.14.13.9). Catalysed by kynurenine 3-monooxygenase: ICJ04_07630.
Step 4: 3-Hydroxy-L-kynurenine => 3-Hydroxyanthranilate. 3-Hydroxy-L-kynurenine + H2O <=> 3-Hydroxyanthranilate + L-Alanine (R02668, EC 3.7.1.3). Catalysed by kynureninase: kynU (ICJ04_07635).
Step 5: 3-Hydroxyanthranilate => 2-Amino-3-carboxymuconate semialdehyde. 3-Hydroxyanthranilate + Oxygen <=> 2-Amino-3-carboxymuconate semialdehyde (R02665, EC 1.13.11.6). Catalysed by 3-hydroxyanthranilate 3,4-dioxygenase: ICJ04_07645.
Step 6: 2-Amino-3-carboxymuconate semialdehyde => Quinolinate. Quinolinate + H2O <=> 2-Amino-3-carboxymuconate semialdehyde (R04293). Non-enzymatic.
Step 7: Quinolinate => Nicotinate D-ribonucleotide. Nicotinate D-ribonucleotide + Diphosphate + CO2 <=> Quinolinate + 5-Phospho-alpha-D-ribose 1-diphosphate (R03348, EC 2.4.2.19). Catalysed by nicotinate-nucleotide pyrophosphorylase (carboxylating): nadC (ICJ04_12090).
Step 8: Nicotinate D-ribonucleotide => Deamino-NAD+. ATP + Nicotinate D-ribonucleotide <=> Diphosphate + Deamino-NAD+ (R03005, EC 2.7.7.18). Catalysed by nicotinate-nucleotide adenylyltransferase: nadD (ICJ04_06150).
Step 9: Deamino-NAD+ => NAD+. ATP + Deamino-NAD+ + L-Glutamine + H2O <=> AMP + Diphosphate + NAD+ + L-Glutamate (R00257, EC 6.3.5.1). Catalysed by NAD+ synthase (glutamine-hydrolysing): ICJ04_13705.

De novo pyrimidine biosynthesis, glutamine (+ PRPP) => UMP (module M00051, partly present)
Step 1: L-Glutamine => Carbamoyl phosphate. 2 ATP + L-Glutamine + HCO3- + H2O <=> 2 ADP + Orthophosphate + L-Glutamate + Carbamoyl phosphate (R00575, EC 6.3.5.5). Catalysed by carbamoyl-phosphate synthase large subunit: carB (ICJ04_10235); carbamoyl-phosphate synthase small subunit: carA (ICJ04_10245).
Step 2: Carbamoyl phosphate => N-Carbamoyl-L-aspartate. Carbamoyl phosphate + L-Aspartate <=> Orthophosphate + N-Carbamoyl-L-aspartate (R01397, EC 2.1.3.2). Catalysed by aspartate carbamoyltransferase catalytic subunit: ICJ04_04600.
Step 3: N-Carbamoyl-L-aspartate => (S)-Dihydroorotate. (S)-Dihydroorotate + H2O <=> N-Carbamoyl-L-aspartate (R01993, EC 3.5.2.3). Catalysed by dihydroorotase: ICJ04_07130.
Step 4: (S)-Dihydroorotate => Orotate. (S)-Dihydroorotate + Quinone <=> Orotate + Hydroquinone (R01868, EC 1.3.5.2). Catalysed by dihydroorotate dehydrogenase: ICJ04_10660.
Step 5: Orotate + 5-Phospho-alpha-D-ribose 1-diphosphate => Orotidine 5'-phosphate. Orotidine 5'-phosphate + Diphosphate <=> Orotate + 5-Phospho-alpha-D-ribose 1-diphosphate (R01870, EC 2.4.2.10). Catalysed by orotate phosphoribosyltransferase: pyrE (ICJ04_01590).
Step 6: Orotidine 5'-phosphate => UMP. Orotidine 5'-phosphate <=> UMP + CO2 (R00965, EC 4.1.1.23). Catalysed by orotidine-5'-phosphate decarboxylase: pyrF (ICJ04_00340).

Thiamine biosynthesis, prokaryotes, AIR (+ DXP/tyrosine) => TMP/TPP (module M00127, partly present)
Step 1: Sulfur-carrier protein => Adenylyl-[sulfur-carrier protein]. Reaction R07459.
Step 2: Adenylyl-[sulfur-carrier protein] => Thiocarboxy-[sulfur-carrier protein]. Reaction R07461.
Step 3: New starting compound: L-Tyrosine => Iminoglycine. Reaction R10246.
Step 4: 1-Deoxy-D-xylulose 5-phosphate + Iminoglycine + Thiocarboxy-[sulfur-carrier protein] => 2-[(2R,5Z)-2-Carboxy-4-methylthiazol-5(2H)-ylidene]ethyl phosphate. 1-Deoxy-D-xylulose 5-phosphate + Iminoglycine + Thiocarboxy-[sulfur-carrier protein] <=> 2-[(2R,5Z)-2-Carboxy-4-methylthiazol-5(2H)-ylidene]ethyl phosphate + Sulfur-carrier protein + 2 H2O (R10247, EC 2.8.1.10). Catalysed by thiazole synthase: ICJ04_04485.
Step 5: 2-[(2R,5Z)-2-Carboxy-4-methylthiazol-5(2H)-ylidene]ethyl phosphate => 2-(2-Carboxy-4-methylthiazol-5-yl)ethyl phosphate. Reaction R09977.
Step 6: New starting compound: Aminoimidazole ribotide => 4-Amino-2-methyl-5-(phosphooxymethyl)pyrimidine. Aminoimidazole ribotide + S-Adenosyl-L-methionine <=> 4-Amino-2-methyl-5-(phosphooxymethyl)pyrimidine + 5'-Deoxyadenosine + L-Methionine + Formate + CO (R03472, EC 4.1.99.17). Catalysed by phosphomethylpyrimidine synthase: thiC (ICJ04_03915).
Step 7: 4-Amino-2-methyl-5-(phosphooxymethyl)pyrimidine => 4-Amino-5-hydroxymethyl-2-methylpyrimidine diphosphate. ATP + 4-Amino-2-methyl-5-(phosphooxymethyl)pyrimidine <=> ADP + 4-Amino-5-hydroxymethyl-2-methylpyrimidine diphosphate (R04509, EC 2.7.4.7). Catalysed by hydroxymethylpyrimidine/phosphomethylpyrimidine kinase: thiD (ICJ04_11520).
Step 8: 4-Amino-5-hydroxymethyl-2-methylpyrimidine diphosphate + 2-(2-Carboxy-4-methylthiazol-5-yl)ethyl phosphate => Thiamin monophosphate. 4-Amino-5-hydroxymethyl-2-methylpyrimidine diphosphate + 2-(2-Carboxy-4-methylthiazol-5-yl)ethyl phosphate <=> Thiamin monophosphate + Diphosphate + CO2 (R10712, EC 2.5.1.3). Catalysed by thiamine-phosphate pyrophosphorylase: ICJ04_04050.
Step 9: Thiamin monophosphate => Thiamin diphosphate. ATP + Thiamin monophosphate <=> ADP + Thiamin diphosphate (R00617, EC 2.7.4.16). Catalysed by thiamine-monophosphate kinase: thiL (ICJ04_02875).

Ubiquinone biosynthesis, prokaryotes, chorismate (+ polyprenyl-PP) => ubiquinol (module M00117, partly present)
Step 1: Chorismate <=> 4-Hydroxybenzoate. Reaction R01302.
Step 2: 4-Hydroxybenzoate + all-trans-Polyprenyl diphosphate => 4-Hydroxy-3-polyprenylbenzoate. all-trans-Polyprenyl diphosphate + 4-Hydroxybenzoate <=> 4-Hydroxy-3-polyprenylbenzoate + Diphosphate (R05000, EC 2.5.1.39). Catalysed by 4-hydroxybenzoate polyprenyltransferase: ubiA (ICJ04_16925).
Step 3: 4-Hydroxy-3-polyprenylbenzoate => 2-Polyprenylphenol. Reaction R04985.
Step 4: 2-Polyprenylphenol => 2-Polyprenyl-6-hydroxyphenol. Reaction R08768.
Step 5: 2-Polyprenyl-6-hydroxyphenol => 2-Polyprenyl-6-methoxyphenol. 2-Polyprenyl-6-hydroxyphenol + S-Adenosyl-L-methionine <=> 2-Polyprenyl-6-methoxyphenol + S-Adenosyl-L-homocysteine (R08769, EC 2.1.1.222). Catalysed by 2-polyprenyl-6-hydroxyphenyl methylase / 3-demethylubiquinone-9 3-methyltransferase: ubiG (ICJ04_07110).
Step 6: 2-Polyprenyl-6-methoxyphenol => 2-Methoxy-6-all-trans-polyprenyl-1,4-benzoquinol. Reaction R12658.
Step 7: 2-Methoxy-6-all-trans-polyprenyl-1,4-benzoquinol => 5-Methoxy-2-methyl-3-(all-trans-polyprenyl)benzene-1,4-diol. S-Adenosyl-L-methionine + 2-Methoxy-6-all-trans-polyprenyl-1,4-benzoquinol <=> S-Adenosyl-L-homocysteine + 5-Methoxy-2-methyl-3-(all-trans-polyprenyl)benzene-1,4-diol (R09737, EC 2.1.1.201). Catalysed by demethylmenaquinone methyltransferase / 2-methoxy-6-polyprenyl-1,4-benzoquinol methylase: ubiE (ICJ04_03315).
Step 8: 5-Methoxy-2-methyl-3-(all-trans-polyprenyl)benzene-1,4-diol => 3-Demethylubiquinol. 5-Methoxy-2-methyl-3-(all-trans-polyprenyl)benzene-1,4-diol + Reduced acceptor + Oxygen <=> 3-Demethylubiquinol + Acceptor + H2O (R12067, EC 1.14.99.60). Catalysed by 3-demethoxyubiquinol 3-hydroxylase: ICJ04_15255; 3-demethoxyubiquinol 3-hydroxylase: coq7 (ICJ04_16520).
Step 9: 3-Demethylubiquinol => Ubiquinol. S-Adenosyl-L-methionine + 3-Demethylubiquinol <=> S-Adenosyl-L-homocysteine + Ubiquinol (R12657, EC 2.1.1.64). Catalysed by 2-polyprenyl-6-hydroxyphenyl methylase / 3-demethylubiquinone-9 3-methyltransferase: ubiG.

Pyridoxal phosphate biosynthesis, erythrose-4P => pyridoxal-P (module M00124, partly present)
Step 1: D-Erythrose 4-phosphate <=> 4-Phospho-D-erythronate. Reaction R01825.
Step 2: 4-Phospho-D-erythronate <=> 2-Oxo-3-hydroxy-4-phosphobutanoate. Reaction R04210.
Step 3: 2-Oxo-3-hydroxy-4-phosphobutanoate <=> O-Phospho-4-hydroxy-L-threonine. O-Phospho-4-hydroxy-L-threonine + 2-Oxoglutarate <=> 2-Oxo-3-hydroxy-4-phosphobutanoate + L-Glutamate (R05085, EC 2.6.1.52). Catalysed by phosphoserine aminotransferase: serC (ICJ04_07915).
Step 4: O-Phospho-4-hydroxy-L-threonine => 2-Amino-3-oxo-4-phosphonooxybutyrate. O-Phospho-4-hydroxy-L-threonine + NAD+ <=> 2-Amino-3-oxo-4-phosphonooxybutyrate + NADH + H+ (R05681, EC 1.1.1.262). Catalysed by 4-hydroxythreonine-4-phosphate dehydrogenase: pdxA (ICJ04_15290).
Step 5: 2-Amino-3-oxo-4-phosphonooxybutyrate => 3-Amino-2-oxopropyl phosphate. 2-Amino-3-oxo-4-phosphonooxybutyrate <=> 3-Amino-2-oxopropyl phosphate + CO2 (R07406, EC 1.1.1.262). Catalysed by 4-hydroxythreonine-4-phosphate dehydrogenase: pdxA.
Step 6: 3-Amino-2-oxopropyl phosphate => Pyridoxine phosphate. 3-Amino-2-oxopropyl phosphate + 1-Deoxy-D-xylulose 5-phosphate <=> Pyridoxine phosphate + Orthophosphate + 2 H2O (R05838, EC 2.6.99.2). Catalysed by pyridoxine 5-phosphate synthase: ICJ04_00065.
Step 7: Pyridoxine phosphate => Pyridoxal phosphate. Pyridoxine phosphate + Oxygen <=> Hydrogen peroxide + Pyridoxal phosphate (R00278, EC 1.4.3.5). Catalysed by pyridoxamine 5'-phosphate oxidase: pdxH (ICJ04_13015).

Molybdenum cofactor biosynthesis, GTP => molybdenum cofactor (module M00880, partly present)
Step 1: GTP => (8S)-3',8-Cyclo-7,8-dihydroguanosine 5'-triphosphate. GTP + S-Adenosyl-L-methionine + Reduced acceptor <=> (8S)-3',8-Cyclo-7,8-dihydroguanosine 5'-triphosphate + 5'-Deoxyadenosine + L-Methionine + Acceptor (R09394, EC 4.1.99.22). Catalysed by GTP 3',8-cyclase: moaA (ICJ04_08835).
Step 2: (8S)-3',8-Cyclo-7,8-dihydroguanosine 5'-triphosphate => Precursor Z. (8S)-3',8-Cyclo-7,8-dihydroguanosine 5'-triphosphate + H2O <=> Precursor Z + Diphosphate (R11372, EC 4.6.1.17). Catalysed by cyclic pyranopterin monophosphate synthase: ICJ04_08840.
Step 3: Precursor Z => Molybdopterin. Precursor Z + 2 Thiocarboxy-[sulfur-carrier protein] <=> Molybdopterin + 2 Sulfur-carrier protein (R09395, EC 2.8.1.12). Catalysed by molybdopterin synthase catalytic subunit: ICJ04_08855.
Step 4: Molybdopterin => Adenylated molybdopterin. Reaction R09726.
Step 5: Adenylated molybdopterin => Molybdoenzyme molybdenum cofactor. Adenylated molybdopterin + Molybdate <=> Molybdoenzyme molybdenum cofactor + AMP + H2O (R09735, EC 2.10.1.1). Catalysed by molybdopterin molybdotransferase: ICJ04_08845.

C1-unit interconversion, prokaryotes (module M00140, partly present)
Step 1: Tetrahydrofolate => 5,10-Methylenetetrahydrofolate. 5,10-Methylenetetrahydrofolate + Glycine + H2O <=> Tetrahydrofolate + L-Serine (R00945, EC 2.1.2.1). Catalysed by glycine hydroxymethyltransferase: ICJ04_02835.
Step 2: 5,10-Methylenetetrahydrofolate <=> 5,10-Methenyltetrahydrofolate. 5,10-Methylenetetrahydrofolate + NADP+ <=> 5,10-Methenyltetrahydrofolate + NADPH (R01220, EC 1.5.1.5). Catalysed by methylenetetrahydrofolate dehydrogenase (NADP+) / methenyltetrahydrofolate cyclohydrolase: folD (ICJ04_10730).
Step 3: 5,10-Methenyltetrahydrofolate <=> 10-Formyltetrahydrofolate. 5,10-Methenyltetrahydrofolate + H2O <=> 10-Formyltetrahydrofolate + H+ (R01655, EC 3.5.4.9). Catalysed by methylenetetrahydrofolate dehydrogenase (NADP+) / methenyltetrahydrofolate cyclohydrolase: folD.
Step 4: 10-Formyltetrahydrofolate => Tetrahydrofolate. Reaction R00943.

Further reactions
* Uroporphyrinogen III => Precorrin 2. 2 S-Adenosyl-L-methionine + Uroporphyrinogen III <=> 2 S-Adenosyl-L-homocysteine + Precorrin 2 (R03194, EC 2.1.1.107). Catalysed by uroporphyrin-III C-methyltransferase: ICJ04_00670.
* 1,4-Dihydroxy-2-naphthoyl-CoA => 1,4-Dihydroxy-2-naphthoate. 1,4-Dihydroxy-2-naphthoyl-CoA + H2O <=> 1,4-Dihydroxy-2-naphthoate + CoA (R07262, EC 3.1.2.28). Catalysed by 1,4-dihydroxy-2-naphthoyl-CoA hydrolase: ICJ04_00565.
* Demethylmenaquinol => Menaquinol. Demethylmenaquinol + S-Adenosyl-L-methionine <=> Menaquinol + S-Adenosyl-L-homocysteine (R09736, EC 2.1.1.163). Catalysed by demethylmenaquinone methyltransferase / 2-methoxy-6-polyprenyl-1,4-benzoquinol methylase: ubiE.
* Cob(II)yrinate a,c diamide => Adenosyl cobyrinate a,c diamide. 2 ATP + 2 Cob(II)yrinate a,c diamide + [Reduced NADPH---hemoprotein reductase] <=> 2 Triphosphate + 2 Adenosyl cobyrinate a,c diamide + [Oxidized NADPH---hemoprotein reductase] (R12184, EC 2.5.1.17). Catalysed by cob(I)alamin adenosyltransferase: ICJ04_15270.
* N1-(5-Phospho-alpha-D-ribosyl)-5,6-dimethylbenzimidazole => alpha-Ribazole. N1-(5-Phospho-alpha-D-ribosyl)-5,6-dimethylbenzimidazole + H2O <=> alpha-Ribazole + Orthophosphate (R04594, EC 3.1.3.73). Catalysed by alpha-ribazole phosphatase: ICJ04_02325.
* Coproporphyrin III => Fe-coproporphyrin III. Fe-coproporphyrin III + 2 H+ <=> Coproporphyrin III + Fe2+ (R11329, EC 4.99.1.9). Catalysed by protoporphyrin/coproporphyrin ferrochelatase: hemH.
* D-Glucose 1-phosphate => UDP-glucose. UTP + D-Glucose 1-phosphate <=> Diphosphate + UDP-glucose (R00289, EC 2.7.7.9). Catalysed by UTP--glucose-1-phosphate uridylyltransferase: galU (ICJ04_10795).
* UDP-glucose => UDP-glucuronate. UDP-glucose + H2O + 2 NAD+ <=> UDP-glucuronate + 2 NADH + 2 H+ (R00286, EC 1.1.1.22). Catalysed by UDPglucose 6-dehydrogenase: ICJ04_16930.
* Thiamin monophosphate => Thiamine. Thiamin monophosphate + H2O <=> Thiamine + Orthophosphate (R02135, EC 3.1.3.1). Catalysed by alkaline phosphatase: ICJ04_06295.
* Pimeloyl-[acyl-carrier protein] => 8-Amino-7-oxononanoate. Pimeloyl-[acyl-carrier protein] + L-Alanine <=> 8-Amino-7-oxononanoate + Acyl-carrier protein + CO2 (R10124, EC 2.3.1.47). Catalysed by 8-amino-7-oxononanoate synthase: ICJ04_16965.
* Pimeloyl-CoA => 8-Amino-7-oxononanoate. Pimeloyl-CoA + L-Alanine <=> 8-Amino-7-oxononanoate + CoA + CO2 (R03210, EC 2.3.1.47). Catalysed by 8-amino-7-oxononanoate synthase: ICJ04_16965.
* Phylloquinone => Phylloquinol. Phylloquinone + NADH + H+ <=> Phylloquinol + NAD+ (R03816, EC 1.6.5.2). Catalysed by NAD(P)H dehydrogenase (quinone): ICJ04_14285; NAD(P)H dehydrogenase (quinone): wrbA (ICJ04_15020).
* Heme => Heme O. Heme + H2O + trans,trans-Farnesyl diphosphate <=> Heme O + Diphosphate (R07411, EC 2.5.1.141). Catalysed by heme o synthase: ICJ04_01735.
* Heme O => Heme A. Heme O + H2O + 2 Acceptor <=> Heme A + 2 Reduced acceptor (R07412, EC 1.17.99.9). Catalysed by heme a synthase: ICJ04_01730.
* GTP => 7,8-Dihydroneopterin 3'-triphosphate. GTP + H2O <=> 7,8-Dihydroneopterin 3'-triphosphate + Formate (R00424, EC 3.5.4.16). Catalysed by GTP cyclohydrolase IA: folE.
* 7,8-Dihydroneopterin 3'-triphosphate => 6-Pyruvoyltetrahydropterin. 7,8-Dihydroneopterin 3'-triphosphate <=> 6-Pyruvoyltetrahydropterin + Triphosphate (R04286, EC 4.2.3.12). Catalysed by 6-pyruvoyltetrahydropterin/6-carboxytetrahydropterin synthase: queD (ICJ04_02370).
* 4-Methyl-5-(2-phosphooxyethyl)thiazole + 4-Amino-5-hydroxymethyl-2-methylpyrimidine diphosphate => Thiamin monophosphate. 4-Amino-5-hydroxymethyl-2-methylpyrimidine diphosphate + 4-Methyl-5-(2-phosphooxyethyl)thiazole <=> Diphosphate + Thiamin monophosphate (R03223, EC 2.5.1.3). Catalysed by thiamine-phosphate pyrophosphorylase: ICJ04_04050.
* Menaquinone => Menaquinol. Menaquinone + H+ + NADH <=> Menaquinol + NAD+ (R02964, EC 1.6.5.2). Catalysed by NAD(P)H dehydrogenase (quinone): ICJ04_14285; NAD(P)H dehydrogenase (quinone): wrbA.
* NAD+ => NADP+. ATP + NAD+ <=> ADP + NADP+ (R00104, EC 2.7.1.23). Catalysed by NAD+ kinase: ICJ04_07600.
* Dihydrofolate <=> Folate. Dihydrofolate + NAD+ <=> Folate + NADH + H+ (R02235, EC 1.5.1.3). Catalysed by dihydrofolate reductase: ICJ04_03195.
* Folate => Tetrahydrofolate. Tetrahydrofolate + 2 NAD+ <=> Folate + 2 NADH + 2 H+ (R00937, EC 1.5.1.3). Catalysed by dihydrofolate reductase: ICJ04_03195.
* Tetrahydrofolate <=> THF-L-glutamate. ATP + Tetrahydrofolate + L-Glutamate <=> ADP + Orthophosphate + THF-L-glutamate (R00942, EC 6.3.2.17). Catalysed by dihydrofolate synthase / folylpolyglutamate synthase: folC.
* Folate => Tetrahydrofolate. Tetrahydrofolate + 2 NADP+ <=> Folate + 2 NADPH + 2 H+ (R00940, EC 1.5.1.3). Catalysed by dihydrofolate reductase: ICJ04_03195.
* Dihydrofolate <=> Folate. Dihydrofolate + NADP+ <=> Folate + NADPH + H+ (R02236, EC 1.5.1.3). Catalysed by dihydrofolate reductase: ICJ04_03195.
* UDP-glucuronate <=> UDP-D-galacturonate (R01385, EC 5.1.3.6). Catalysed by UDP-glucuronate 4-epimerase: ICJ04_17580.
* 4-Amino-5-hydroxymethyl-2-methylpyrimidine => 4-Amino-2-methyl-5-(phosphooxymethyl)pyrimidine. ATP + 4-Amino-5-hydroxymethyl-2-methylpyrimidine <=> ADP + 4-Amino-2-methyl-5-(phosphooxymethyl)pyrimidine (R03471, EC 2.7.1.49). Catalysed by hydroxymethylpyrimidine/phosphomethylpyrimidine kinase: thiD.
* Enzyme N6-(dihydrolipoyl)lysine <=> Enzyme N6-(lipoyl)lysine. Enzyme N6-(dihydrolipoyl)lysine + NAD+ <=> Enzyme N6-(lipoyl)lysine + NADH + H+ (R07618, EC 1.8.1.4). Catalysed by dihydrolipoyl dehydrogenase: lpdA (ICJ04_07460), lpdA (ICJ04_15505).
* Pyridoxal <=> Pyridoxal phosphate. ATP + Pyridoxal <=> ADP + Pyridoxal phosphate (R00174, EC 2.7.1.35). Catalysed by pyridoxine kinase: pdxY (ICJ04_11085).
* L-Methionine => S-Adenosyl-L-methionine. Orthophosphate + Diphosphate + S-Adenosyl-L-methionine <=> ATP + L-Methionine + H2O (R00177, EC 2.5.1.6). Catalysed by S-adenosylmethionine synthetase: ICJ04_03075.
* Nicotinamide => Nicotinate. Nicotinamide + H2O <=> Nicotinate + Ammonia (R01268, EC 3.5.1.19). Catalysed by nicotinamidase/pyrazinamidase: pncA (ICJ04_01120).
* Nicotinate => Nicotinate D-ribonucleotide. Nicotinate D-ribonucleotide + Diphosphate + ADP + Orthophosphate <=> Nicotinate + 5-Phospho-alpha-D-ribose 1-diphosphate + ATP + H2O + H+ (R01724, EC 6.3.4.21). Catalysed by nicotinate phosphoribosyltransferase: pncB (ICJ04_02810).
* Cob(I)alamin => Cobamide coenzyme. ATP + Cob(I)alamin <=> Triphosphate + Cobamide coenzyme (R01492, EC 2.5.1.17). Catalysed by cob(I)alamin adenosyltransferase: ICJ04_15270.
* Biopterin => Tetrahydrobiopterin. Tetrahydrobiopterin + 2 NADP+ <=> Biopterin + 2 NADPH + 2 H+ (R01812, EC 1.5.1.33). Catalysed by pteridine reductase: ICJ04_03480.
* Pyridoxine <=> Pyridoxine phosphate. ATP + Pyridoxine <=> ADP + Pyridoxine phosphate (R01909, EC 2.7.1.35). Catalysed by pyridoxine kinase: pdxY.
* 3-(4-Hydroxyphenyl)pyruvate => Homogentisate. 3-(4-Hydroxyphenyl)pyruvate + Oxygen <=> Homogentisate + CO2 (R02521, EC 1.13.11.27). Catalysed by 4-hydroxyphenylpyruvate dioxygenase: hppD (ICJ04_16665).
* Biopterin => 7,8-Dihydrobiopterin. 7,8-Dihydrobiopterin + NADP+ <=> Biopterin + NADPH + H+ (R12644, EC 1.5.1.33). Catalysed by pteridine reductase: ICJ04_03480.
* 7,8-Dihydrobiopterin => Tetrahydrobiopterin. Tetrahydrobiopterin + NADP+ <=> 7,8-Dihydrobiopterin + NADPH + H+ (R11765, EC 1.5.1.3, 1.5.1.33). Catalysed by dihydrofolate reductase: ICJ04_03195; pteridine reductase: ICJ04_03480.
* THF-polyglutamate <=> THF-polyglutamate. ATP + THF-polyglutamate(n) + L-Glutamate <=> ADP + Orthophosphate + THF-polyglutamate(n+1) (R04241, EC 6.3.2.17). Catalysed by dihydrofolate synthase / folylpolyglutamate synthase: folC.

Modules complete in this genome
* Riboflavin biosynthesis, plants and bacteria, GTP => riboflavin/FMN/FAD (M00125)
* Tetrahydrofolate biosynthesis, GTP => THF (M00126)
* Adenine ribonucleotide biosynthesis, IMP => ADP,ATP (M00049)
* Pyrimidine ribonucleotide biosynthesis, UMP => UDP/UTP,CDP/CTP (M00052)
* Glutathione biosynthesis, glutamate => glutathione (M00118)
* Pantothenate biosynthesis, valine/L-aspartate => pantothenate (M00119)
* Coenzyme A biosynthesis, pantothenate => CoA (M00120)
* Heme biosynthesis, plants and bacteria, glutamate => heme (M00121)
* Lipoic acid biosynthesis, plants and bacteria, octanoyl-ACP => dihydrolipoyl-E2/H (M00881)
